EMBL GEMs Actinomyces turicensis ACS 279 V Col4: Oxidative Phosphorylation
Organism: Actinomyces turicensis ACS 279 V Col4
10 reactions and 10 genes.
The model file names no subsystems; reactions are grouped by the subsystem or pathway that their identifiers have in BiGG, VMH, KEGG or MetaCyc, so a group may be only a fragment of its pathway.

- ATP [cytosol] + H2O [cytosol] + Calcium [extracellular space] -> ADP [cytosol] + Calcium [cytosol] + H+ [cytosol] + Phosphate [cytosol]. Calcium transport via ABC system (EC 3.6.3.8), no gene assigned.
- 2 H+ [cytosol] + 0.5 O2 [cytosol] + Ubiquinol-8 [cytosol] -> H2O [cytosol] + Ubiquinone-8 [cytosol] + 2 H+ [extracellular space]. Cytochrome oxidase bd (ubiquinol-8: 2 protons), encoded by WP_006681645.1 and WP_006681646.1 and WP_006681648.1 and WP_040318678.1.
- Glycerol 3-phosphate + Ubiquinone-8 -> Dihydroxyacetone phosphate + Ubiquinol-8 in the cytosol. Glycerol-3-phosphate dehydrogenase (ubiquinone-8), encoded by WP_006681594.1 and WP_050998825.1 and WP_050998826.1.
- Glycerol 3-phosphate + Menaquinone 8 -> Dihydroxyacetone phosphate + Menaquinol 8 in the cytosol. Glycerol-3-phosphate dehydrogenase (menaquinone-8), encoded by WP_006681594.1 and WP_050998825.1 and WP_050998826.1.
- H+ + Menaquinone 8 + NADH -> Menaquinol 8 + NAD+ in the cytosol. NADH dehydrogenase (menaquinone-8 & 0 protons), encoded by WP_006681140.1.
- H+ + NADH + Ubiquinone-8 -> NAD+ + Ubiquinol-8 in the cytosol. NADH dehydrogenase (ubiquinone-8 ), encoded by WP_006681140.1.
- H+ + NADPH + Oxidized thioredoxin -> NADP+ + Reduced thioredoxin in the cytosol. Thioredoxin reductase (NADPH) (EC 1.8.1.9), encoded by WP_006680385.1 or WP_006680606.1.
- 2-Demethylmenaquinol 8 [cytosol] + Dimethyl sulfoxide [extracellular space] -> 2-Demethylmenaquinone 8 [cytosol] + Dimethyl sulfide [extracellular space] + H2O [extracellular space]. Dimethyl sulfoxide reductase (Demethylmenaquinol 8), no gene assigned.
- 2-Demethylmenaquinone 8 + Glycerol 3-phosphate -> 2-Demethylmenaquinol 8 + Dihydroxyacetone phosphate in the cytosol. Glycerol-3-phosphate dehydrogenase (demethylmenaquinone-8) (EC 1.1.99.5), encoded by WP_006681594.1 and WP_050998825.1 and WP_050998826.1.
- 2-Demethylmenaquinone 8 + H+ + NADH -> 2-Demethylmenaquinol 8 + NAD+ in the cytosol. NADH dehydrogenase (demethylmenaquinone-8 & 0 protons), encoded by WP_006681140.1.